Arginine and proline metabolism in Staphylococcus aureus subsp. aureus USA300_FPR3757
Subsystem of AGORA 1.03 Staphylococcus aureus subsp. aureus USA300_FPR3757, a genome-scale metabolic model of Staphylococcus aureus subsp. aureus USA300_FPR3757. It holds 28 reactions and 37 genes.

1. 1-Pyrroline-4-hydroxy-2-carboxylate aminohydrolase (decyclizing) (1P4H2CBXLAH)
   1-Pyrroline-4-hydroxy-2-carboxylate + H2O + H+ <=> 2,5-Dioxopentanoate + Ammonium  (cytosol)
   Genes: g.1556.peg.977

2. acetylornithine transaminase (ACOTA), EC 2.6.1.11
   N(2)-acetyl-L-ornithine + 2-Oxoglutarate <=> 2-acetamido-5-oxopentanoate + L-glutamate(1-)  (cytosol)
   Genes: 451515.3.peg.246

3. ornithine transacetylase (ORNTAC), EC 2.3.1.35
   N(2)-acetyl-L-ornithine + L-glutamate(1-) <=> N-acetyl-L-glutamate(2-) + Ornithine  (cytosol)
   Genes: 451515.3.peg.2115 or 451515.3.peg.244

4. acetylglutamate kinase (ACGK), EC 2.7.2.8
   N-acetyl-L-glutamate(2-) + ATP => N-acetyl-L-gamma-glutamyl phosphate(3-) + ADP  (cytosol)
   Genes: 451515.3.peg.243

5. putative succinylornthine synthesis (hypothetical reaction) (HYPSUCORNS)
   Ornithine + Succinate => H2O + N2-Succinyl-L-ornithine  (cytosol)

6. N-succinyl-L-ornithine transcarbamylase (SUCORNTC)
   Carbamoyl phosphate + N2-Succinyl-L-ornithine => phosphate + N-succinyl-L-citrulline  (cytosol)

7. N-succinyl-L-citrulline desuccinylase (spontaneous) (SUCCITRDSs)
   H2O + N-succinyl-L-citrulline => L-citrulline + H+ + Succinate  (cytosol)

8. N-(omega)-Hydroxyarginine,NADPH:oxygen oxidoreductase (nitric-oxide-forming) (NWHARGOX)
   NADPH + 2 N-(omega)-Hydroxyarginine + 2 O2 <=> 2 L-citrulline + 2 H2O + H+ + NADP+ + 2 Nitric oxide  (cytosol)
   Genes: g.1556.peg.1218

9. ornithine cyclodeaminase (ORNCD), EC 4.3.1.12
   Ornithine => Ammonium + L-proline  (cytosol)
   Genes: 451515.3.peg.171

10. L-ProlineNADP+ 5-oxidoreductase (P5CRyr)
   NADP+ + L-proline <=> 1-Pyrroline-5-carboxylate + 2 H+ + NADPH  (cytosol)
   Genes: 451515.3.peg.1590

11. L-ProlineNAD+ 5-Oxidoreductase (PRO1x), EC 1.5.1.2, 1.5.99.8
   NAD+ + L-proline => 1-Pyrroline-5-carboxylate + 2 H+ + NADH  (cytosol)
   Genes: g.1556.peg.186

12. Proline Dehydrogenase (PROD2), EC 1.5.-.-, 1.5.99.8
   FAD + L-proline => 1-Pyrroline-5-carboxylate + FADH2 + H+  (cytosol)
   Genes: g.1556.peg.281

13. ornithine transaminase (ORNTA), EC 2.6.1.13
   2-Oxoglutarate + Ornithine => L-Glutamate 5-semialdehyde + L-glutamate(1-)  (cytosol)
   Genes: g.1556.peg.2065

14. allophanate hydrolase (ALPHNH), EC 3.5.1.54
   Allophanate + H2O + 3 H+ => 2 CO2 + 2 Ammonium  (cytosol)
   Genes: (g.1556.peg.2569 or g.1556.peg.760) and (g.1556.peg.595 or g.1556.peg.2561)

15. Arginine deiminase (ARGDA)
   L-argininium(1+) + H2O => L-citrulline + Ammonium  (cytosol)
   Genes: (g.1556.peg.1617 or g.1556.peg.472) or (g.1556.peg.1617 or g.1556.peg.472)

16. arginine decarboxylase (ARGDC), EC 4.1.1.19
   L-argininium(1+) + H+ => agmatinium(2+) + CO2  (cytosol)
   Genes: g.1556.peg.2594

17. Carbamate kinase (CBMK)
   ATP + CO2 + Ammonium => ADP + Carbamoyl phosphate + 2 H+  (cytosol)
   Genes: g.1556.peg.164 or g.1556.peg.668 or g.1556.peg.1520

18. N-acetylornithine carbamoyltransferase (ACOCT)
   N(2)-acetyl-L-ornithine + Carbamoyl phosphate => N-Acetyl-L-citrulline + phosphate  (cytosol)
   Genes: 451515.3.peg.112 or 451515.3.peg.1170 or 451515.3.peg.2749

19. L-Erythro-4-Hydroxyglutamate:2-Oxoglutarate Aminotransferase (EHGLAT), EC 2.6.1.23
   2-Oxoglutarate + erythro-4-hydroxy-L-glutamate(1-) => 4-hydroxy-2-oxoglutarate(2-) + L-glutamate(1-)  (cytosol)
   Genes: g.1556.peg.790 or g.1556.peg.1426

20. gamma-glutamyl-gamma aminobutyric acid dehydrogenase (GGGABADr), EC 1.2.1.-
   gamma-glutamyl-gamma-butyraldehyde + H2O + NADP+ <=> gamma-glutamyl-gamma aminobutyric acid + 2 H+ + NADPH  (cytosol)
   Genes: g.1556.peg.253

21. Gamma-glutamyl-gamma aminobutyric acid dehydrogenase, NAD (GGGABARr)
   gamma-glutamyl-gamma-butyraldehyde + H2O + NAD+ <=> gamma-glutamyl-gamma aminobutyric acid + 2 H+ + NADH  (cytosol)
   Genes: g.1556.peg.253

22. methylthioadenosine nucleosidase (MTAN), EC 3.2.2.16, 3.2.2.9
   5-Methylthioadenosine + H2O => 5-Methylthio-D-ribose + Adenine  (cytosol)
   Genes: g.1556.peg.295 and g.1556.peg.295

23. Nitric Oxide Synthase (Intermediate Forming) (NOS1), EC 1.14.13.39
   L-argininium(1+) + H+ + NADPH + O2 => H2O + NADP+ + N-(omega)-Hydroxyarginine  (cytosol)
   Genes: g.1556.peg.1218

24. Proline dehydrogenase (trans-4-Hydroxy-L-proline) (PROD3)
   trans-4-hydroxy-L-proline + FAD <=> L-1-Pyrroline-3-hydroxy-5-carboxylate + FADH2 + H+  (cytosol)
   Genes: g.1556.peg.281 or g.1556.peg.1728

25. Succinylarginine dihydrolase (SADH), EC 3.5.3.23
   2 H2O + 2 H+ + N2-Succinyl-L-arginine => CO2 + 2 Ammonium + N2-Succinyl-L-ornithine  (cytosol)
   Genes: g.1556.peg.472 or g.1556.peg.1617

26. Spermidine acetyltransferase (SPMDAT1), EC 2.3.1.57
   Acetyl-CoA + Spermidine => N(1)-acetylspermidinium(2+) + CoA + H+  (cytosol)
   Genes: g.1556.peg.200

27. Spermidine acetyltransferase (N8) (SPMDAT2), EC 2.3.1.57, 2.6.1.29
   Acetyl-CoA + Spermidine => CoA + H+ + N(8)-acetylspermidinium(2+)  (cytosol)
   Genes: g.1556.peg.200

28. urease (UREA), EC 3.5.1.5
   H2O + 2 H+ + Urea => CO2 + 2 Ammonium  (cytosol)
   Genes: (g.1556.peg.1581 and g.1556.peg.1692 and g.1556.peg.1782) or (g.1556.peg.1427 and g.1556.peg.1030 and g.1556.peg.1413 and g.1556.peg.1120)